One subsystem of metabolic-reactions (AgileBioFoundry/synelcyc), a genome-scale metabolic model of an organism or community that the file does not name: 5 reactions.
The model file names no subsystems; reactions are grouped by the subsystem or pathway that their identifiers have in BiGG, VMH, KEGG or MetaCyc, so a group may be only a fragment of its pathway.

1. ATP:molybdopterin adenylyltransferase, EC 2.7.7.75
   H+ + molybdopterin + ATP → molybdopterin adenine dinucleotide + diphosphate  (CCO-CYTOSOL)

2. Cnx1 (ambiguous), EC 2.10.1.1
   molybdopterin adenine dinucleotide + molybdate + H+ → MoO2-molybdopterin cofactor + AMP + H2O  (CCO-CYTOSOL)

3. GTP 8,9-lyase (cyclic pyranopterin monophosphate-forming), EC 4.1.99.18
   GTP → cyclic pyranopterin phosphate + diphosphate  (CCO-CYTOSOL)

4. Cnx5 (gene name), EC 2.8.1.11
   a carboxy-adenylated + an [L-cysteine desulfurase]-S-sulfanyl-L-cysteine + a reduced unknown electron carrier → a thiocarboxylated + an [L-cysteine desulfurase]-L-cysteine + AMP + an oxidized unknown electron carrier + H+  (CCO-CYTOSOL)

5. IscS, EC 2.8.1.7
   an [L-cysteine desulfurase]-L-cysteine + L-cysteine → an [L-cysteine desulfurase]-S-sulfanyl-L-cysteine + L-alanine  (CCO-CYTOSOL)

Subsystem: molybdenum cofactor biosynthesis